Generic genome-scale metabolic model of Homo sapiens (QuantitativeBiology/ai-hackathon-humangem), a genome-scale metabolic model of Homo sapiens: subsystems with one or two reactions

1. Ecgonine Isomerase, Endoplasmatic Reticulum
   ecgonine ⇌ Pseudoecgonine  (endoplasmic reticulum)
   Evidence: PMID 8572717
2. pseudoecgonine-CoA transferase, endoplasmatic reticulum
   ATP + CoA + H+ + Pseudoecgonine → AMP + PPi + pseudoecgonyl-CoA  (endoplasmic reticulum)
   Evidence: PMID 8572717
Subsystem: Alkaloids biosynthesis

1. D-Glucuronolactone:NAD+ Oxidoreductase, Mitochondrial, EC 1.2.1.88
   D-glucurono-6,3-lactone + 2 H2O + NAD+ → D-glucarate + 3 H+ + NADH  (mitochondria)
   Genes: ALDH2 or ALDH1B1 or ALDH4A1
   Evidence: PMID 3779687
2. prostaglandin-F synthase (monodehydroascorbate), EC 1.1.1.188
   monodehydroascorbate → dehydroascorbic acid + H+  (cytosol)
   Evidence: PMID 11160563
Subsystem: Vitamin C metabolism

1. stearoyl-CoA 9-desaturase (heptadecanoyl-CoA), EC 1.14.19.1
   H+ + heptadecanoyl-CoA + NADPH + O2 → (10Z)-heptadecenoyl-CoA + 2 H2O + NADP+  (cytosol)
   Genes: SCD or SCD5
2. stearoyl-CoA 9-desaturase (heptadecanoyl-CoA), EC 1.14.19.1
   H+ + heptadecanoyl-CoA + NADPH + O2 → 9-heptadecenoyl-CoA + 2 H2O + NADP+  (cytosol)
   Genes: SCD or SCD5
Subsystem: Fatty acid desaturation (odd-chain)

1. 4-aminobutanal to 1-pyrroline conversion
   4-aminobutanal ⇌ 1-pyrroline + H2O  (cytosol)
   Evidence: PMID 10047787, 7040832
Subsystem: Urea cycle

1. tricosanoyl-CoA oxidation
   10 CoA + 10 FAD + 10 H2O + 10 NAD+ + tricosanoyl-CoA → 10 acetyl-CoA + 10 FADH2 + 10 H+ + 10 NADH + propanoyl-CoA  (peroxisome)
   Evidence: PMID 16756494
Subsystem: Beta oxidation of odd-chain fatty acids (peroxisomal)

1. hydrogen-peroxide:hydrogen-peroxide oxidoreductase, EC 1.11.1.6
   2 H2O2 → 2 H2O + O2  (peroxisome)
   Genes: CAT or ABTB2
   Evidence: PMID 12054464, 1657986
Subsystem: Glyoxylate and dicarboxylate metabolism

1. FAD Diphosphatase, EC 3.6.1.-
   FAD + H2O → AMP + FMN + 2 H+  (extracellular)
   Genes: NT5E
   Evidence: PMID 36309091
2. Ferroxidase, EC 1.16.3.1
   4 Fe2+ + 4 H+ + O2 → 4 Fe3+ + 2 H2O  (cytosol)
   Genes: HEPH
   Note: https://books.google.se/books/about/Advanced_Nutrition_and_Human_Metabolism.html?id=6CBrPX8oIX8C Sareen S. Gropper, Jack L. Smith, James L. Groff (2009) Advanced nutrition and human metabolism, Wadsworth cengage learning, 5th edition, page 472-476.
Subsystem: Vitamin B2 metabolism

1. Acyl-DHAP Reductase, EC 1.1.1.101
   acylglycerone-phosphate + H+ + NADPH → NADP+ + lysophosphatidic acid  (peroxisome)
   Evidence: PMID 23026158, 15376627
Subsystem: Triacylglycerol synthesis

1. benzoyl-CoA Formation
   ATP + benzoate + CoA → AMP + PPi + benzoyl-CoA  (mitochondria)
   Evidence: PMID 20849615, 23342949
2. Hippurate (Benzoylglycinate) Formation
   glycine + benzoyl-CoA → CoA + H+ + hippurate  (mitochondria)
   Evidence: PMID 20849615, 23342949
Subsystem: Hippurate metabolism

1. MAR20017, EC 1.2.1.3, 1.2.1.48, 1.2.1.5
   H2O + NAD+ + octanal → 2 H+ + NADH + octanoic acid  (cytosol)
   Genes: ALDH3B2 or ALDH3B2 or ALDH3B1 or ALDH3A2
2. MAR20061, EC 1.2.1.3, 1.2.1.48, 1.2.1.5
   H2O + NAD+ + octanal → 2 H+ + NADH + octanoic acid  (endoplasmic reticulum)
   Genes: ALDH3A2
Subsystem: octane oxidation

1. MAR20038, EC 1.2.1.7
   H2O + NADP+ + benzaldehyde → benzoate + 2 H+ + NADPH  (cytosol)
   Genes: ALDH3B1
2. MAR20039, EC 1.2.1.28
   H2O + NAD+ + benzaldehyde → benzoate + 2 H+ + NADH  (cytosol)
   Genes: ALDH3B1
Subsystem: Toluene degradation

1. MAR20064, EC 1.2.1.94
   2-trans,6-trans-farnesal + H2O + NAD+ → 2 H+ + NADH + (2E,6E)-farnesoate  (endoplasmic reticulum)
   Genes: ALDH3A2
2. MAR20065, EC 1.2.1.94
   2-trans,6-trans-farnesal + H2O + NAD+ → 2 H+ + NADH + (2E,6E)-farnesoate  (cytosol)
   Genes: ALDH3A2
Subsystem: Insect hormone biosynthesis

1. MAR20068, EC 1.1.1.-
   4-oxoretinol + NAD+ → H+ + NADH + all-trans-4-oxoretinal  (cytosol)
   Genes: ADH1B
Subsystem: Fatty acid degradation